Cardiolipin Biosynthesis CL(12:0/17:0/i-17:0/a-21:0) (PW192713)

Organism: Homo sapiens
Category: Metabolic

Description:
Cardiolipin (CL) is an important component of the inner mitochondrial membrane where it constitutes about 20% of the total lipid composition. It is essential for the optimal function of numerous enzymes that are involved in mitochondrial energy metabolism (Wikipedia). Cardiolipin biosynthesis occurs mainly in the mitochondria, but there also exists an alternative synthesis route for CDP-diacylglycerol that takes place in the endoplasmic reticulum. This second route may supplement this pathway. All membrane-localized enzymes are coloured dark green in the image. First, dihydroxyacetone phosphate (or glycerone phosphate) from glycolysis is used by the cytosolic enzyme glycerol-3-phosphate dehydrogenase [NAD(+)] to synthesize sn-glycerol 3-phosphate. Second, the mitochondrial outer membrane enzyme glycerol-3-phosphate acyltransferase esterifies an acyl-group to the sn-1 position of sn-glycerol 3-phosphate to form 1-acyl-sn-glycerol 3-phosphate (lysophosphatidic acid or LPA). Third, the enzyme 1-acyl-sn-glycerol-3-phosphate acyltransferase converts LPA into phosphatidic acid (PA or 1,2-diacyl-sn-glycerol 3-phosphate) by esterifying an acyl-group to the sn-2 position of the glycerol backbone. PA is then transferred to the inner mitochondrial membrane to continue cardiolipin synthesis. Fourth, magnesium-dependent phosphatidate cytidylyltransferase catalyzes the conversion of PA into CDP-diacylglycerol. Fifth, CDP-diacylglycerol--glycerol-3-phosphate 3-phosphatidyltransferase synthesizes phosphatidylglycerophosphate (PGP). Sixth, phosphatidylglycerophosphatase and protein-tyrosine phosphatase dephosphorylates PGP to form phosphatidylglycerol (PG). Last, cardiolipin synthase catalyzes the synthesis of cardiolipin by transferring a phosphatidyl group from a second CDP-diacylglycerol to PG. It requires a divalent metal cation cofactor.

Reactions among these elements:
1. Dihydroxyacetone phosphate + NADH => Glycerol 3-phosphate + NAD; catalyst: Glycerol-3-phosphate dehydrogenase [NAD(+)], cytoplasmic (GPD1)
2. Lauroyl-CoA + Glycerol 3-phosphate => Coenzyme A + LysoPA(12:0/0:0); catalyst: Glycerol-3-phosphate acyltransferase (GPAM), glycerol-3-phosphate acyltransferase

Proteins:
Glycerol-3-phosphate dehydrogenase [NAD(+)], cytoplasmic (GPD1, P21695); 1-Acyl-sn-glycerol-3-phosphate acyltransferase epsilon (AGPAT5, Q9NUQ2); Phosphatidate cytidylyltransferase 2 (CDS2, O95674); CDP-diacylglycerol--glycerol-3-phosphate 3-phosphatidyltransferase, mitochondrial (PGS1, Q32NB8); Phosphatidylglycerophosphatase and protein-tyrosine phosphatase 1 (PTPMT1, Q8WUK0); Cardiolipin synthase (CRLS1, Q9UJA2); Glycerol-3-phosphate acyltransferase

Genes in the diagram:
GPAM

Metabolites:
CDP-DG(i-17:0/a-21:0); Coenzyme A; Cytidine monophosphate; Cytidine triphosphate; Dihydroxyacetone phosphate; Glycerol 3-phosphate; Heptadecanoyl-CoA; Hydrogen Ion; Lauroyl-CoA; LysoPA(12:0/0:0); NAD; NADH; PG(16:0/16:0); Phosphate; Pyrophosphate; Water

References:
PMID 16678169, PMID 21173190, PMID 22409430, PMID 18238778